Fructose and mannose metabolism - Salmonella enterica subsp. enterica serovar Bovismorbificans
KEGG pathway senb00051
Organism: Salmonella enterica subsp. enterica serovar Bovismorbificans (Prokaryotes > Bacteria > Enterobacteria > Salmonella)
The steps and any description are KEGG's general ones. This genome's genes are matched to them by orthology.
Class: Metabolism > Carbohydrate metabolism

## GDP-Man biosynthesis, Fru-6P => GDP-Man (module M01000, complete in this genome)
1. D-Fructose 6-phosphate <=> D-Mannose 6-phosphate. D-Mannose 6-phosphate <=> D-Fructose 6-phosphate (R00772, EC 5.3.1.8). Catalysed by mannose-6-phosphate isomerase: manA (BN855_15040).
2. D-Mannose 6-phosphate <=> D-Mannose 1-phosphate (R01818, EC 5.4.2.8). Catalysed by phosphomannomutase: BN855_21690, BN855_21930.
3. D-Mannose 1-phosphate => GDP-mannose. GTP + D-Mannose 1-phosphate <=> Diphosphate + GDP-mannose (R00885, EC 2.7.7.13). Catalysed by mannose-1-phosphate guanylyltransferase: BN855_21700, cpsB (BN855_21940).

## GDP-L-Fuc biosynthesis, GDP-Man => GDP-L-Fuc (module M01016, complete in this genome)
1. GDP-mannose => GDP-4-dehydro-6-deoxy-D-mannose. GDP-mannose <=> GDP-4-dehydro-6-deoxy-D-mannose + H2O (R00888, EC 4.2.1.47). Catalysed by GDPmannose 4,6-dehydratase: BN855_21980.
2. GDP-4-dehydro-6-deoxy-D-mannose => GDP-L-fucose. GDP-L-fucose + NADP+ <=> GDP-4-dehydro-6-deoxy-D-mannose + NADPH + H+ (R05692, EC 1.1.1.271). Catalysed by GDP-L-fucose synthase: BN855_21970.

## Further reactions
- D-Fructose => D-Fructose 6-phosphate. ATP + D-Fructose <=> ADP + D-Fructose 6-phosphate (R00760, EC 2.7.1.4). Catalysed by fructokinase: yajF (BN855_3880).
- D-Fructose 6-phosphate => D-Fructose 1,6-bisphosphate. ATP + D-Fructose 6-phosphate <=> ADP + D-Fructose 1,6-bisphosphate (R00756, EC 2.7.1.11). Catalysed by 6-phosphofructokinase 1: pfkA (BN855_41370); 6-phosphofructokinase 2: pfkB (BN855_13630).
- D-Fructose 1,6-bisphosphate => D-Fructose 6-phosphate. D-Fructose 1,6-bisphosphate + H2O <=> D-Fructose 6-phosphate + Orthophosphate (R00762, EC 3.1.3.11). Catalysed by fructose-1,6-bisphosphatase II: glpX1 (BN855_41610); fructose-1,6-bisphosphatase I: fbp (BN855_44880).
- D-Fructose 1,6-bisphosphate <=> D-Glyceraldehyde 3-phosphate. D-Fructose 1,6-bisphosphate <=> Glycerone phosphate + D-Glyceraldehyde 3-phosphate (R01068, EC 4.1.2.13). Catalysed by fructose-bisphosphate aldolase, class II: fbaA (BN855_31380); fructose-bisphosphate aldolase, class I: BN855_22310.
- D-Glyceraldehyde 3-phosphate <=> Glycerone phosphate (R01015, EC 5.3.1.1). Catalysed by triosephosphate isomerase (TIM): tpiA (BN855_41570).
- D-Fructose 1-phosphate <=> Glycerone phosphate + D-Glyceraldehyde (R02568, EC 4.1.2.13). Catalysed by fructose-bisphosphate aldolase, class II: fbaA; fructose-bisphosphate aldolase, class I: BN855_22310.
- D-Fructose 1-phosphate => D-Fructose 1,6-bisphosphate. ATP + D-Fructose 1-phosphate <=> ADP + D-Fructose 1,6-bisphosphate (R13203, EC 2.7.1.56). Catalysed by 1-phosphofructokinase: fruK (BN855_22960).
- D-Fructose => D-Fructose 1-phosphate. Protein N(pi)-phospho-L-histidine + D-Fructose <=> Protein histidine + D-Fructose 1-phosphate (R03232, EC 2.7.1.202). Catalysed by fructose PTS system EIIBC or EIIC component: BN855_22950, BN855_33360, BN855_39440.
- D-Mannose => D-Mannose 6-phosphate. Protein N(pi)-phospho-L-histidine + D-Mannose <=> Protein histidine + D-Mannose 6-phosphate (R02630, EC 2.7.1.191). Catalysed by mannose PTS system EIIAB component: manX (BN855_18870); mannose PTS system EIIC component: BN855_18880; mannose PTS system EIID component: manZ (BN855_18890).
- 2-(alpha-D-Mannosyl)-3-phosphoglycerate => 2-O-(alpha-D-Mannosyl)-D-glycerate. 2-(alpha-D-Mannosyl)-3-phosphoglycerate + H2O <=> 2-O-(alpha-D-Mannosyl)-D-glycerate + Orthophosphate (R05790, EC 3.1.3.70). Catalysed by mannosyl-3-phosphoglycerate phosphatase: BN855_20700.
- L-Rhamnose <=> L-Rhamnulose (R02437, EC 5.3.1.14). Catalysed by L-rhamnose isomerase: rhaA (BN855_41170).
- L-Rhamnulose => L-Rhamnulose 1-phosphate. ATP + L-Rhamnulose <=> ADP + L-Rhamnulose 1-phosphate (R03014, EC 2.7.1.5). Catalysed by rhamnulokinase: rhaB (BN855_41180).
- L-Rhamnulose 1-phosphate => (S)-Lactaldehyde + Glycerone phosphate. L-Rhamnulose 1-phosphate <=> Glycerone phosphate + (S)-Lactaldehyde (R02263, EC 4.1.2.19). Catalysed by rhamnulose-1-phosphate aldolase: rhaD (BN855_41160).
- L-Rhamnonate => 2-Dehydro-3-deoxy-L-rhamnonate. L-Rhamnonate <=> 2-Dehydro-3-deoxy-L-rhamnonate + H2O (R03774, EC 4.2.1.90). Catalysed by L-rhamnonate dehydratase: BN855_23720.
- 2-Dehydro-3-deoxy-L-rhamnonate => (S)-Lactaldehyde. 2-Dehydro-3-deoxy-L-rhamnonate <=> (S)-Lactaldehyde + Pyruvate (R02261, EC 4.1.2.53). Catalysed by 2-dehydro-3-deoxy-L-rhamnonate aldolase: BN855_23700.
- alpha-D-Glucose <=> D-Fructose (R00878, EC 5.3.1.5). Catalysed by xylose isomerase: xylA (BN855_37470).
- D-Sorbitol => Sorbitol 6-phosphate. Protein N(pi)-phospho-L-histidine + D-Sorbitol <=> Protein histidine + Sorbitol 6-phosphate (R05820, EC 2.7.1.198). Catalysed by glucitol/sorbitol PTS system EIIA component: srlB (BN855_28710); glucitol/sorbitol PTS system EIIB component: BN855_28700; glucitol/sorbitol PTS system EIIC component: BN855_28690.
- Sorbitol 6-phosphate <=> D-Fructose 6-phosphate. Sorbitol 6-phosphate + NAD+ <=> D-Fructose 6-phosphate + NADH + H+ (R07133, EC 1.1.1.140). Catalysed by sorbitol-6-phosphate 2-dehydrogenase: srlD (BN855_28720).
- L-Fucose <=> L-Fuculose (R03163, EC 5.3.1.25, 5.3.1.3). Catalysed by L-fucose/D-arabinose isomerase: fucI (BN855_30380).
- L-Fuculose => L-Fuculose 1-phosphate. ATP + L-Fuculose <=> ADP + L-Fuculose 1-phosphate (R03241, EC 2.7.1.51). Catalysed by L-fuculokinase: BN855_30390.
- L-Fuculose 1-phosphate => (S)-Lactaldehyde + Glycerone phosphate. L-Fuculose 1-phosphate <=> Glycerone phosphate + (S)-Lactaldehyde (R02262, EC 4.1.2.17). Catalysed by L-fuculose-phosphate aldolase: fucA (BN855_30350).
- alpha-L-Fucopyranose <=> beta-L-Fucopyranose (R10764, EC 5.1.3.29). Catalysed by L-fucose mutarotase: fucU (BN855_30400).
- D-Mannitol 1-phosphate <=> D-Fructose 6-phosphate. D-Mannitol 1-phosphate + NAD+ <=> D-Fructose 6-phosphate + NADH + H+ (R00758, EC 1.1.1.17). Catalysed by mannitol-1-phosphate 5-dehydrogenase: mtlD (BN855_37780).
- D-Mannitol 1-phosphate <=> Mannitol. D-Mannitol 1-phosphate + H2O <=> Mannitol + Orthophosphate (R02167, EC 3.1.3.22). Catalysed by mannitol-1-/sugar-/sorbitol-6-phosphatase: BN855_24160; mannitol-1-/sugar-/sorbitol-6-/2-deoxyglucose-6-phosphatase: yniC (BN855_13590).
- Mannitol => D-Mannitol 1-phosphate. Protein N(pi)-phospho-L-histidine + Mannitol <=> Protein histidine + D-Mannitol 1-phosphate (R02704, EC 2.7.1.197). Catalysed by mannitol PTS system EIICBA or EIICB component: BN855_37770.

## Modules complete in this genome
- GDP-L-Fuc biosynthesis, GDP-Man => GDP-L-Fuc (M01016)
- GDP-Man biosynthesis, Fru-6P => GDP-Man (M01000)
